Pathway: Nitrogen cycle - Pseudonocardia autotrophica
KEGG pathway paut01310
Organism: Pseudonocardia autotrophica (Prokaryotes > Bacteria > Actinomycetota > Pseudonocardia)
Projected from a reference pathway through KEGG orthologs, so not all of it need apply to this organism.
Class: Pathway map

This map is essentially the same as map00910 Nitrogen metabolism, but an emphasis here is how chemical compounds are transformed as a biogeochemical cycle and how different microorganisms are involved in specific transformation processes represented by KEGG module M numbers. They include: nitrogen fixation of converting atmospheric nitrogen to ammonia by diazotrophs, such as Rhizobium and Klebsiella, nitrification or oxidation of ammonia to nitrite and nitrate by denitrifying bacteria, such as Nitrosospira, denitrification or reduction of nitrate ultimately to molecular nitrogen by denitrifying bacteria, such as Pseudomonas, dissimilatory nitrate reduction from nitrate to ammonia by many bacteria including Enterobacteria, and annamox or anaerobic ammonium oxidation for conversion of nitrite and ammonium ion directly to molecular nitrogen by certain Planctomycetota. In the nitrogen cycle, eukaryotes are involved only in the energy-consuming assimilatory nitrate reduction. More details of organism groups responsible for each transformation step can be viewed from Taxonomy mapping.

Assimilatory nitrate reduction, nitrate => ammonia (module M00531, partly present)
1) Nitrate => Nitrite. Nitrite + Acceptor + H2O <=> Nitrate + Reduced acceptor (R00798, EC 1.7.99.-). Catalysed by assimilatory nitrate reductase electron transfer subunit: nasC (Pdca_11960); assimilatory nitrate reductase catalytic subunit: nasA (Pdca_11910).
2) Nitrite => Ammonia. Ammonia + 3 NAD+ + 2 H2O <=> Nitrite + 3 NADH + 3 H+ (R00787, EC 1.7.1.15). Catalysed by nitrite reductase (NADH) large subunit: nasB (Pdca_11970); nitrite reductase (NADH) small subunit: Pdca_11980.
